Vitamin B6 metabolism in Streptococcus agalactiae 2603V R
Subsystem of AGORA2 Streptococcus agalactiae 2603V R, a genome-scale metabolic model of Streptococcus agalactiae 2603V R, version 2.01. It holds 6 reactions and 7 genes.

reaction | equation | compartment | EC | gene rule | PMID
Pyridoxine biosynthesis glutamine amidotransferase | Glyceraldehyde 3-phosphate + L-glutamine + D-ribulose 5-phosphate(2-) => L-glutamate + 3 Water + proton + hydrogenphosphate + Pyridoxal 5-phosphate | cytosol | 2.4.2.- | - | -
O-Phospho-4-hydroxy-L-threonine:2-oxoglutarate aminotransferase | L-glutamate + 2-Oxo-3-hydroxy-4-phosphobutanoate <=> 2-Oxoglutarate + O-Phospho-4-hydroxy-L-threonine | cytosol | 2.6.1.52 | 208435.3.1576.peg or 208435.3.1577.peg | -
4-Hydroxy-L-threonine synthase | Water + O-Phospho-4-hydroxy-L-threonine => 4-Hydroxy-L-threonine + hydrogenphosphate | cytosol | 4.2.3.1 | SAG0055 or NP_687091.1 | -
Pyridoxamine Kinase | ATP + Pyridoxamine => ADP + proton + Pyridoxamine 5-phosphate | cytosol | 2.7.1.35 | NP_688128.1 or SAG1119 | -
Pyridoxal Kinase | ATP + Pyridoxal => ADP + proton + Pyridoxal 5-phosphate | cytosol | 2.7.1.35 | 208435.3.100_12.peg | -
Pyridoxine Kinase | ATP + Pyridoxine => ADP + proton + Pyridoxine 5-phosphate | cytosol | 2.7.1.35 | SAG1119 or NP_688128.1 | -